dTMP de novo biosynthesis (mitochondrial) in Phycisphaera mikurensis
Subsystem of Phycisphaera-mikurensis (paromita98/RECONSTRUCTION-OF-GENOME-SCALE-METABOLIC-MODEL), a genome-scale metabolic model of Phycisphaera mikurensis. It holds 10 reactions and 2 genes.

- 5-10-Methylenetetrahydrofolate + dUMP -> Dihydrofolate + dTMP in the cytosol. 5,10-Methylenetetrahydrofolate:dUMP C-methyltransferase (EC 2.1.1.45), encoded by NC_017080_1_3191725_3190898. KEGG R02101; MetaNetX MNXR104889.
- 5-10-Methylenetetrahydrofolate + dUMP + FMNH2 <-> H+ + FMN + Tetrahydrofolate + dTMP in the cytosol. TMDSf (EC 2.1.1.45), encoded by NC_017080_1_3191725_3190898.
- NAD + Tetrahydrofolate <-> H+ + NADH + Dihydrofolate in the cytosol. 5,6,7,8-Tetrahydrofolate:NAD+ oxidoreductase (EC 1.5.1.3, 1.5.1.4), no gene assigned. KEGG R00936; MetaNetX MNXR97402.
- NADP + Tetrahydrofolate <-> H+ + NADPH + Dihydrofolate in the cytosol. 5,6,7,8-Tetrahydrofolate:NADP+ oxidoreductase (EC 1.5.1.3, 1.5.1.4), no gene assigned. KEGG R00939; MetaNetX MNXR97401.
- NAD + Dihydrofolate <-> H+ + NADH + Folate in the cytosol. Dihydrofolate:NAD+ oxidoreductase (EC 1.5.1.3, 1.5.1.4), no gene assigned. KEGG R02235; MetaNetX MNXR97399.
- H+ + NADPH + Folate -> NADP + Dihydrofolate in the cytosol. Dihydrofolate:NADP+ oxidoreductase (EC 1.5.1.3, 1.5.1.4), no gene assigned. KEGG R02236; MetaNetX MNXR97400.
- 2 H+ + 2 NADPH + Folate -> 2 NADP + Tetrahydrofolate in the cytosol. 5,6,7,8-tetrahydrofolate:NADP+ oxidoreductase (EC 1.5.1.3, 1.5.1.4), no gene assigned. KEGG R00940; MetaNetX MNXR104810.
- H2O + Glycine + 5-10-Methylenetetrahydrofolate <-> L-Serine + Tetrahydrofolate in the cytosol. 5,10-Methylenetetrahydrofolate:glycine hydroxymethyltransferase (EC 2.1.2.1), encoded by NC_017080_1_433032_434270. KEGG R00945; MetaNetX MNXR100142.
- L-Serine + H4MPT -> H2O + Glycine + 5,10-Methylenetetrahydromethanopterin in the cytosol. 5,10-methylenetetrahydromethanopterin:glycine hydroxymethyltransferase (EC 2.1.2.1), encoded by NC_017080_1_433032_434270.
- 2 H+ + 2 NADH + Folate -> 2 NAD + Tetrahydrofolate in the cytosol. 5,6,7,8-Tetrahydrofolate:NAD+ oxidoreductase (EC 1.5.1.3, 1.5.1.4), no gene assigned. KEGG R00937; MetaNetX MNXR104809.